One subsystem of GCA_000297775.1 (dienerlab/2026_strain_course), a genome-scale metabolic model of an organism or community that the file does not name: 3 reactions and 1 gene.

1. 2,5-Diamino-6-hydroxy-4-(5-phosphoribosylamino)-pyrimidine 2-aminohydrolase, EC 3.5.4.26
   H2O + H+ + 2,5-Diamino-6-(5'-phosphoribosylamino)-4-pyrimidineone -> NH3 + 5-Amino-6--5-phosphoribosylaminouracil  (cytosol)
   Genes: JH815518_1_21

2. 5-amino-6-(5-phosphoribitylamino)uracil:NADP+ 1'-oxidoreductase, EC 1.1.1.193
   NADP + 5-Amino-6--5-phosphoribitylaminouracil <-> H+ + NADPH + 5-Amino-6--5-phosphoribosylaminouracil  (cytosol)
   Genes: JH815518_1_21

3. 2,5-diamino-6-ribitylamino-4(3H)-pyrimidinone 5'-phosphate deaminase, EC 3.5.4.26
   H2O + H+ + 2,5-diamino-6-ribitylamino-4(3H)-pyrimidinone 5'-phosphate -> NH3 + 5-Amino-6--5-phosphoribitylaminouracil  (cytosol)
   Genes: JH815518_1_21

Subsystem: toxoflavin biosynthesis